Path2Models BMID000000141537: Insect hormone biosynthesis
Organism: Penicillium chrysogenum (strain ATCC 28089 / DSM 1075 / Wisconsin 54-1255)
1 reaction and 1 gene.
The model assigns no subsystems; reactions are grouped by the KEGG pathway of their KEGG reaction, so a group may be only a fragment of its pathway. Arrows are two-way because the pipeline did not curate directions.

1. Cholesterol:NADP+ delta7-oxidoreductase, EC 1.3.1.21
   H(+) + NADPH + cholesta-5,7-dien-3beta-ol ⇌ cholesterol + NADP(+)  (intracellular)
   Genes: Pc21g22230